One subsystem of AGORA2 Escherichia coli str clone D i14, a genome-scale metabolic model of Escherichia coli str clone D i14, version 2.01: 1128 reactions (part 6 of 6).

- SCH 488128 [extracellular space] <-> SCH 488128 [periplasm]. SCH 488128 diffusion extracellular to periplasm, no gene assigned.
- H+ [periplasm] + SCH 488128 [periplasm] -> H+ [cytosol] + SCH 488128 [cytosol]. Glucuronate transport in via proton symport SCH 488128, periplasmatic, no gene assigned.
- SCH 57871 Glucuronide [extracellular space] <-> SCH 57871 Glucuronide [periplasm]. SCH 57871 Glucuronide diffusion extracellular to periplasm, no gene assigned.
- H+ [periplasm] + SCH 57871 Glucuronide [periplasm] -> H+ [cytosol] + SCH 57871 Glucuronide [cytosol]. Glucuronate transport in via proton symport SCH 57871 Glucuronide, periplasmatic, no gene assigned.
- SCH 57871 [cytosol] -> SCH 57871 [periplasm]. beta-glucuronidase reaction product export SCH 57871, periplasmatic, no gene assigned.
- SCH 57871 [extracellular space] <-> SCH 57871 [periplasm]. SCH 57871 diffusion extracellular to periplasm, no gene assigned.
- selenite [extracellular space] <-> selenite [periplasm]. selenite diffusion extracellular to periplasm, no gene assigned.
- selenate [extracellular space] <-> selenate [periplasm]. selenate diffusion extracellular to periplasm, no gene assigned.
- D-serine [extracellular space] <-> D-serine [periplasm]. D-serine diffusion extracellular to periplasm, no gene assigned.
- H+ [periplasm] + D-serine [periplasm] <-> H+ [cytosol] + D-serine [cytosol]. d_Serine transport via proton symport, periplasmatic, no gene assigned.
- L-serine [extracellular space] <-> L-serine [periplasm]. L-serine diffusion extracellular to periplasm, no gene assigned.
- H+ [periplasm] + L-serine [periplasm] -> H+ [cytosol] + L-serine [cytosol]. Major Facilitator (Mfs) Tcdb:2.A.18.8.1, periplasmatic, no gene assigned.
- L-serine [periplasm] <-> L-serine [cytosol]. Major Facilitator (Mfs) Tcdb:2.A.1.44.1, periplasmatic, no gene assigned.
- Nw 1689 Acyl Glucuronide [extracellular space] <-> Nw 1689 Acyl Glucuronide [periplasm]. Nw 1689 Acyl Glucuronide diffusion extracellular to periplasm, no gene assigned.
- H+ [periplasm] + Nw 1689 Acyl Glucuronide [periplasm] -> H+ [cytosol] + Nw 1689 Acyl Glucuronide [cytosol]. Glucuronate transport in via proton symport Nw 1689 Acyl Glucuronide, periplasmatic, no gene assigned.
- Nw 1689 (N-Dealkylated Safinamide) [cytosol] -> Nw 1689 (N-Dealkylated Safinamide) [periplasm]. beta-glucuronidase reaction product export Nw 1689 (N-Dealkylated Safinamide), periplasmatic, no gene assigned.
- Nw 1689 (N-Dealkylated Safinamide) [extracellular space] <-> Nw 1689 (N-Dealkylated Safinamide) [periplasm]. Nw 1689 (N-Dealkylated Safinamide) diffusion extracellular to periplasm, no gene assigned.
- Sulfathiazole Glucuronide [extracellular space] <-> Sulfathiazole Glucuronide [periplasm]. Sulfathiazole Glucuronide diffusion extracellular to periplasm, no gene assigned.
- H+ [periplasm] + Sulfathiazole Glucuronide [periplasm] -> H+ [cytosol] + Sulfathiazole Glucuronide [cytosol]. Glucuronate transport in via proton symport Sulfathiazole Glucuronide, periplasmatic, no gene assigned.
- Sulfathiazole [cytosol] -> Sulfathiazole [periplasm]. beta-glucuronidase reaction product export Sulfathiazole, periplasmatic, no gene assigned.
- Sulfathiazole [extracellular space] <-> Sulfathiazole [periplasm]. Sulfathiazole diffusion extracellular to periplasm, no gene assigned.
- Siroheme [extracellular space] <-> Siroheme [periplasm]. Siroheme diffusion extracellular to periplasm, no gene assigned.
- ATP [cytosol] + H2O [cytosol] + Siroheme [periplasm] -> ADP [cytosol] + H+ [cytosol] + phosphate [cytosol] + Siroheme [cytosol]. Siroheme transport via ABC system, periplasmatic, no gene assigned.
- simvastatin-acyl-glucuronide [extracellular space] <-> simvastatin-acyl-glucuronide [periplasm]. simvastatin-acyl-glucuronide diffusion extracellular to periplasm, no gene assigned.
- H+ [periplasm] + simvastatin-acyl-glucuronide [periplasm] -> H+ [cytosol] + simvastatin-acyl-glucuronide [cytosol]. Glucuronate transport in via proton symport simvastatin-acyl-glucuronide, periplasmatic, no gene assigned.
- 2-Sulfamoylacetylphenol Glucuronide [extracellular space] <-> 2-Sulfamoylacetylphenol Glucuronide [periplasm]. 2-Sulfamoylacetylphenol Glucuronide diffusion extracellular to periplasm, no gene assigned.
- H+ [periplasm] + 2-Sulfamoylacetylphenol Glucuronide [periplasm] -> H+ [cytosol] + 2-Sulfamoylacetylphenol Glucuronide [cytosol]. Glucuronate transport in via proton symport 2-Sulfamoylacetylphenol Glucuronide, periplasmatic, no gene assigned.
- 2-Sulfamoylacetylphenol [cytosol] -> 2-Sulfamoylacetylphenol [periplasm]. beta-glucuronidase reaction product export 2-Sulfamoylacetylphenol, periplasmatic, no gene assigned.
- 2-Sulfamoylacetylphenol [extracellular space] <-> 2-Sulfamoylacetylphenol [periplasm]. 2-Sulfamoylacetylphenol diffusion extracellular to periplasm, no gene assigned.
- simvastatin dihydroxy acid form [cytosol] -> simvastatin dihydroxy acid form [periplasm]. beta-glucuronidase reaction product export simvastatin dihydroxy acid form, periplasmatic, no gene assigned.
- simvastatin dihydroxy acid form [extracellular space] <-> simvastatin dihydroxy acid form [periplasm]. simvastatin dihydroxy acid form diffusion extracellular to periplasm, no gene assigned.
- SN38 glucuronide [extracellular space] <-> SN38 glucuronide [periplasm]. SN38 glucuronide diffusion extracellular to periplasm, no gene assigned.
- H+ [periplasm] + SN38 glucuronide [periplasm] -> H+ [cytosol] + SN38 glucuronide [cytosol]. Glucuronate transport in via proton symport SN38 glucuronide, periplasmatic, no gene assigned.
- SN-38 [cytosol] -> SN-38 [periplasm]. beta-glucuronidase reaction product export SN-38 (active metabolite of irinotecan), periplasmatic, no gene assigned.
- SN-38 [extracellular space] <-> SN-38 [periplasm]. SN-38 diffusion extracellular to periplasm, no gene assigned.
- sulfate [extracellular space] <-> sulfate [periplasm]. sulfate diffusion extracellular to periplasm, no gene assigned.
- H+ [periplasm] + sulfate [periplasm] <-> H+ [cytosol] + sulfate [cytosol]. sulfate transport in via proton symport, periplasmatic, no gene assigned.
- ATP [cytosol] + H2O [cytosol] + sulfate [periplasm] -> ADP [cytosol] + H+ [cytosol] + phosphate [cytosol] + sulfate [cytosol]. sulfate transport via ABC system, periplasmatic (EC 3.6.3.25), no gene assigned.
- Spermidine [extracellular space] <-> Spermidine [periplasm]. Spermidine diffusion extracellular to periplasm, no gene assigned.
- ATP [cytosol] + H2O [cytosol] + Spermidine [periplasm] -> ADP [cytosol] + H+ [cytosol] + phosphate [cytosol] + Spermidine [cytosol]. spermidine transport via ABC system, periplasmatic (EC 3.6.3.31), no gene assigned.
- Sulfinpyrazone Glucuronide [extracellular space] <-> Sulfinpyrazone Glucuronide [periplasm]. Sulfinpyrazone Glucuronide diffusion extracellular to periplasm, no gene assigned.
- H+ [periplasm] + Sulfinpyrazone Glucuronide [periplasm] -> H+ [cytosol] + Sulfinpyrazone Glucuronide [cytosol]. Glucuronate transport in via proton symport Sulfinpyrazone Glucuronide, periplasmatic, no gene assigned.
- Sulfinpyrazone Sulfone Glucuronide [extracellular space] <-> Sulfinpyrazone Sulfone Glucuronide [periplasm]. Sulfinpyrazone Sulfone Glucuronide diffusion extracellular to periplasm, no gene assigned.
- H+ [periplasm] + Sulfinpyrazone Sulfone Glucuronide [periplasm] -> H+ [cytosol] + Sulfinpyrazone Sulfone Glucuronide [cytosol]. Glucuronate transport in via proton symport Sulfinpyrazone Sulfone Glucuronide, periplasmatic, no gene assigned.
- Sulfinpyrazone Sulfone [cytosol] -> Sulfinpyrazone Sulfone [periplasm]. beta-glucuronidase reaction product export Sulfinpyrazone Sulfone, periplasmatic, no gene assigned.
- Sulfinpyrazone Sulfone [extracellular space] <-> Sulfinpyrazone Sulfone [periplasm]. Sulfinpyrazone Sulfone diffusion extracellular to periplasm, no gene assigned.
- Sulfinpyrazone [cytosol] -> Sulfinpyrazone [periplasm]. beta-glucuronidase reaction product export Sulfinpyrazone, periplasmatic, no gene assigned.
- Sulfinpyrazone [extracellular space] <-> Sulfinpyrazone [periplasm]. Sulfinpyrazone diffusion extracellular to periplasm, no gene assigned.
- Sitagliptin M3 (Ether Glucuronide Conjugate Of A Hydroxylated Derivative) [extracellular space] <-> Sitagliptin M3 (Ether Glucuronide Conjugate Of A Hydroxylated Derivative) [periplasm]. Sitagliptin M3 (Ether Glucuronide Conjugate Of A Hydroxylated Derivative) diffusion extracellular to periplasm, no gene assigned.
- H+ [periplasm] + Sitagliptin M3 (Ether Glucuronide Conjugate Of A Hydroxylated Derivative) [periplasm] -> H+ [cytosol] + Sitagliptin M3 (Ether Glucuronide Conjugate Of A Hydroxylated Derivative) [cytosol]. Glucuronate transport in via proton symport Sitagliptin M3 (Ether Glucuronide Conjugate Of A Hydroxylated Derivative), periplasm... <Preview truncated at 128 characters>, no gene assigned.
- Sitagliptin M4 (N-Carbomyl Glucuronide Conjugate) [extracellular space] <-> Sitagliptin M4 (N-Carbomyl Glucuronide Conjugate) [periplasm]. Sitagliptin M4 (N-Carbomyl Glucuronide Conjugate) diffusion extracellular to periplasm, no gene assigned.
- H+ [periplasm] + Sitagliptin M4 (N-Carbomyl Glucuronide Conjugate) [periplasm] -> H+ [cytosol] + Sitagliptin M4 (N-Carbomyl Glucuronide Conjugate) [cytosol]. Glucuronate transport in via proton symport Sitagliptin M4 (N-Carbomyl Glucuronide Conjugate), periplasmatic, no gene assigned.
- Sitagliptin [cytosol] -> Sitagliptin [periplasm]. beta-glucuronidase reaction product export Sitagliptin, periplasmatic, no gene assigned.
- Sitagliptin [extracellular space] <-> Sitagliptin [periplasm]. Sitagliptin diffusion extracellular to periplasm, no gene assigned.
- Sucrose [extracellular space] <-> Sucrose [periplasm]. Sucrose diffusion extracellular to periplasm, no gene assigned.
- Phosphoenolpyruvate [cytosol] + Sucrose [periplasm] -> Pyruvate [cytosol] + Sucrose 6-phosphate [cytosol]. sucrose transport via PEP:Pyr PTS, periplasmatic, no gene assigned.
- sulfoacetate [extracellular space] <-> sulfoacetate [periplasm]. sulfoacetate diffusion extracellular to periplasm, no gene assigned.
- ATP [cytosol] + H2O [cytosol] + sulfoacetate [periplasm] -> ADP [cytosol] + H+ [cytosol] + phosphate [cytosol] + sulfoacetate [cytosol]. sulfoacetate transport via ABC system, periplasmatic, no gene assigned.
- S-4-Hydroxywarfarin Glucuronate [extracellular space] <-> S-4-Hydroxywarfarin Glucuronate [periplasm]. S-4-Hydroxywarfarin Glucuronate diffusion extracellular to periplasm, no gene assigned.
- S-4-Hydroxywarfarin Glucuronate [periplasm] + H+ [periplasm] -> S-4-Hydroxywarfarin Glucuronate [cytosol] + H+ [cytosol]. Glucuronate transport in via proton symport S-4-Hydroxywarfarin Glucuronate, periplasmatic, no gene assigned.
- S-4-Hydroxywarfarin [cytosol] -> S-4-Hydroxywarfarin [periplasm]. beta-glucuronidase reaction product export S-4-Hydroxywarfarin, periplasmatic, no gene assigned.
- S-4-Hydroxywarfarin [extracellular space] <-> S-4-Hydroxywarfarin [periplasm]. S-4-Hydroxywarfarin diffusion extracellular to periplasm, no gene assigned.
- S-6-Hydroxywarfarin Glucuronate [extracellular space] <-> S-6-Hydroxywarfarin Glucuronate [periplasm]. S-6-Hydroxywarfarin Glucuronate diffusion extracellular to periplasm, no gene assigned.
- S-6-Hydroxywarfarin Glucuronate [periplasm] + H+ [periplasm] -> S-6-Hydroxywarfarin Glucuronate [cytosol] + H+ [cytosol]. Glucuronate transport in via proton symport S-6-Hydroxywarfarin Glucuronate, periplasmatic, no gene assigned.
- S-6-Hydroxywarfarin [cytosol] -> S-6-Hydroxywarfarin [periplasm]. beta-glucuronidase reaction product export S-6-Hydroxywarfarin, periplasmatic, no gene assigned.
- S-6-Hydroxywarfarin [extracellular space] <-> S-6-Hydroxywarfarin [periplasm]. S-6-Hydroxywarfarin diffusion extracellular to periplasm, no gene assigned.
- D-Tagaturonate [extracellular space] <-> D-Tagaturonate [periplasm]. D-Tagaturonate diffusion extracellular to periplasm, no gene assigned.
- ATP [cytosol] + H2O [cytosol] + D-Tagaturonate [periplasm] -> ADP [cytosol] + H+ [cytosol] + phosphate [cytosol] + D-Tagaturonate [cytosol]. D-Tagaturonate transport via ABC system, periplasmatic, no gene assigned.
- N-(2-Methyl-3-Chlorophenyl)-Anthranilic Acid [extracellular space] <-> N-(2-Methyl-3-Chlorophenyl)-Anthranilic Acid [periplasm]. N-(2-Methyl-3-Chlorophenyl)-Anthranilic Acid diffusion extracellular to periplasm, no gene assigned.
- H+ [periplasm] + N-(2-Methyl-3-Chlorophenyl)-Anthranilic Acid [periplasm] -> H+ [cytosol] + N-(2-Methyl-3-Chlorophenyl)-Anthranilic Acid [cytosol]. Glucuronate transport in via proton symport N-(2-Methyl-3-Chlorophenyl)-Anthranilic Acid, periplasmatic, no gene assigned.
- Taurine [extracellular space] <-> Taurine [periplasm]. Taurine diffusion extracellular to periplasm, no gene assigned.
- ATP [cytosol] + H2O [cytosol] + Taurine [periplasm] -> ADP [cytosol] + H+ [cytosol] + phosphate [cytosol] + Taurine [cytosol]. taurine transport via ABC system, periplasmatic (EC 3.6.3.36), no gene assigned.
- Troglitazone Glucuronide [extracellular space] <-> Troglitazone Glucuronide [periplasm]. Troglitazone Glucuronide diffusion extracellular to periplasm, no gene assigned.
- H+ [periplasm] + Troglitazone Glucuronide [periplasm] -> H+ [cytosol] + Troglitazone Glucuronide [cytosol]. Glucuronate transport in via proton symport Troglitazone Glucuronide, periplasmatic, no gene assigned.
- Troglitazone [cytosol] -> Troglitazone [periplasm]. beta-glucuronidase reaction product export Troglitazone, periplasmatic, no gene assigned.
- Troglitazone [extracellular space] <-> Troglitazone [periplasm]. Troglitazone diffusion extracellular to periplasm, no gene assigned.
- 5,6,7,8-Tetrahydrofolate [cytosol] -> 5,6,7,8-Tetrahydrofolate [periplasm]. Tetrahydrofolate secretion, periplasmatic, no gene assigned.
- 5,6,7,8-Tetrahydrofolate [extracellular space] <-> 5,6,7,8-Tetrahydrofolate [periplasm]. 5,6,7,8-Tetrahydrofolate diffusion extracellular to periplasm, no gene assigned.
- Thiamin [extracellular space] <-> Thiamin [periplasm]. Thiamin diffusion extracellular to periplasm, no gene assigned.
- ATP [cytosol] + H2O [cytosol] + Thiamin [periplasm] -> ADP [cytosol] + H+ [cytosol] + phosphate [cytosol] + Thiamin [cytosol]. thiamine transport via ABC system, periplasmatic, no gene assigned.
- H+ [cytosol] + Thiamin [periplasm] <-> H+ [periplasm] + Thiamin [cytosol]. Thiamine Transport in via Proton Antiport, periplasmatic, no gene assigned.
- L-threonine [extracellular space] <-> L-threonine [periplasm]. L-threonine diffusion extracellular to periplasm, no gene assigned.
- H+ [periplasm] + L-threonine [periplasm] <-> H+ [cytosol] + L-threonine [cytosol]. L-threonine reversible transport via proton symport, periplasmatic, no gene assigned.
- thiomethyl-sulphoxide-conjugate-acetaminophen [cytosol] -> thiomethyl-sulphoxide-conjugate-acetaminophen [periplasm]. beta-glucuronidase reaction product export thiomethyl-sulphoxide-conjugate-acetaminophen, periplasmatic, no gene assigned.
- thiomethyl-sulphoxide-conjugate-acetaminophen [extracellular space] <-> thiomethyl-sulphoxide-conjugate-acetaminophen [periplasm]. thiomethyl-sulphoxide-conjugate-acetaminophen diffusion extracellular to periplasm, no gene assigned.
- Thymidine [extracellular space] <-> Thymidine [periplasm]. Thymidine diffusion extracellular to periplasm, no gene assigned.
- H+ [periplasm] + Thymidine [periplasm] <-> H+ [cytosol] + Thymidine [cytosol]. Thymidine Transport in via Proton Symport Reversible, periplasmatic, no gene assigned.
- Tolfenamic Acid 1A [cytosol] -> Tolfenamic Acid 1A [periplasm]. beta-glucuronidase reaction product export Tolfenamic Acid 1A, periplasmatic, no gene assigned.
- Tolfenamic Acid 1A [extracellular space] <-> Tolfenamic Acid 1A [periplasm]. Tolfenamic Acid 1A diffusion extracellular to periplasm, no gene assigned.
- Tolfenamic Acid 1B [cytosol] -> Tolfenamic Acid 1B [periplasm]. beta-glucuronidase reaction product export Tolfenamic Acid 1B, periplasmatic, no gene assigned.
- Tolfenamic Acid 1B [extracellular space] <-> Tolfenamic Acid 1B [periplasm]. Tolfenamic Acid 1B diffusion extracellular to periplasm, no gene assigned.
- Tolfenamic Acid 1X [cytosol] -> Tolfenamic Acid 1X [periplasm]. beta-glucuronidase reaction product export Tolfenamic Acid 1X, periplasmatic, no gene assigned.
- Tolfenamic Acid 1X [extracellular space] <-> Tolfenamic Acid 1X [periplasm]. Tolfenamic Acid 1X diffusion extracellular to periplasm, no gene assigned.
- Tolfenamic Acid 2A [cytosol] -> Tolfenamic Acid 2A [periplasm]. beta-glucuronidase reaction product export Tolfenamic Acid 2A, periplasmatic, no gene assigned.
- Tolfenamic Acid 2A [extracellular space] <-> Tolfenamic Acid 2A [periplasm]. Tolfenamic Acid 2A diffusion extracellular to periplasm, no gene assigned.
- Tolfenamic Acid 2 [cytosol] -> Tolfenamic Acid 2 [periplasm]. beta-glucuronidase reaction product export Tolfenamic Acid 2, periplasmatic, no gene assigned.
- Tolfenamic Acid 2 [extracellular space] <-> Tolfenamic Acid 2 [periplasm]. Tolfenamic Acid 2 diffusion extracellular to periplasm, no gene assigned.
- Tolfenamic Acid 3 [cytosol] -> Tolfenamic Acid 3 [periplasm]. beta-glucuronidase reaction product export Tolfenamic Acid 3, periplasmatic, no gene assigned.
- Tolfenamic Acid 3 [extracellular space] <-> Tolfenamic Acid 3 [periplasm]. Tolfenamic Acid 3 diffusion extracellular to periplasm, no gene assigned.
- Tolfenamic Acid 4 [cytosol] -> Tolfenamic Acid 4 [periplasm]. beta-glucuronidase reaction product export Tolfenamic Acid 4, periplasmatic, no gene assigned.
- Tolfenamic Acid 4 [extracellular space] <-> Tolfenamic Acid 4 [periplasm]. Tolfenamic Acid 4 diffusion extracellular to periplasm, no gene assigned.
- N-(2-Hydroxymethyl-3-Chlorophenyl)-Anthranilic Acid [extracellular space] <-> N-(2-Hydroxymethyl-3-Chlorophenyl)-Anthranilic Acid [periplasm]. N-(2-Hydroxymethyl-3-Chlorophenyl)-Anthranilic Acid  diffusion extracellular to periplasm, no gene assigned.
- H+ [periplasm] + N-(2-Hydroxymethyl-3-Chlorophenyl)-Anthranilic Acid [periplasm] -> H+ [cytosol] + N-(2-Hydroxymethyl-3-Chlorophenyl)-Anthranilic Acid [cytosol]. Glucuronate transport in via proton symport N-(2-Hydroxymethyl-3-Chlorophenyl)-Anthranilic Acid, periplasmatic, no gene assigned.
- N-(2-Hydroxymethyl-3-Chloro-4-Hydroxyphenyl)-Anthranilic Acid [extracellular space] <-> N-(2-Hydroxymethyl-3-Chloro-4-Hydroxyphenyl)-Anthranilic Acid [periplasm]. N-(2-Hydroxymethyl-3-Chloro-4-Hydroxyphenyl)-Anthranilic Acid  diffusion extracellular to periplasm, no gene assigned.
- H+ [periplasm] + N-(2-Hydroxymethyl-3-Chloro-4-Hydroxyphenyl)-Anthranilic Acid [periplasm] -> H+ [cytosol] + N-(2-Hydroxymethyl-3-Chloro-4-Hydroxyphenyl)-Anthranilic Acid [cytosol]. Glucuronate transport in via proton symport N-(2-Hydroxymethyl-3-Chloro-4-Hydroxyphenyl)-Anthranilic Acid, periplasmatic, no gene assigned.
- N-(2-Formyl-3-Chlorophenyl) Anthranilic Acid [extracellular space] <-> N-(2-Formyl-3-Chlorophenyl) Anthranilic Acid [periplasm]. N-(2-Formyl-3-Chlorophenyl) Anthranilic Acid  diffusion extracellular to periplasm, no gene assigned.
- H+ [periplasm] + N-(2-Formyl-3-Chlorophenyl) Anthranilic Acid [periplasm] -> H+ [cytosol] + N-(2-Formyl-3-Chlorophenyl) Anthranilic Acid [cytosol]. Glucuronate transport in via proton symport N-(2-Formyl-3-Chlorophenyl) Anthranilic Acid, periplasmatic, no gene assigned.
- Tolfenamic Acid M4A [extracellular space] <-> Tolfenamic Acid M4A [periplasm]. Tolfenamic Acid M4A diffusion extracellular to periplasm, no gene assigned.
- H+ [periplasm] + Tolfenamic Acid M4A [periplasm] -> H+ [cytosol] + Tolfenamic Acid M4A [cytosol]. Glucuronate transport in via proton symport Tolfenamic Acid M4A, periplasmatic, no gene assigned.
- N-(2-Methyl-3- Chloro-4-Hydroxyphenyl)-Anthranilic Acid [extracellular space] <-> N-(2-Methyl-3- Chloro-4-Hydroxyphenyl)-Anthranilic Acid [periplasm]. N-(2-Methyl-3- Chloro-4-Hydroxyphenyl)-Anthranilic Acid  diffusion extracellular to periplasm, no gene assigned.
- H+ [periplasm] + N-(2-Methyl-3- Chloro-4-Hydroxyphenyl)-Anthranilic Acid [periplasm] -> H+ [cytosol] + N-(2-Methyl-3- Chloro-4-Hydroxyphenyl)-Anthranilic Acid [cytosol]. Glucuronate transport in via proton symport N-(2-Methyl-3- Chloro-4-Hydroxyphenyl)-Anthranilic Acid, periplasmatic, no gene assigned.
- Tolfenamic Acid M5A [extracellular space] <-> Tolfenamic Acid M5A [periplasm]. Tolfenamic Acid M5A diffusion extracellular to periplasm, no gene assigned.
- H+ [periplasm] + Tolfenamic Acid M5A [periplasm] -> H+ [cytosol] + Tolfenamic Acid M5A [cytosol]. Glucuronate transport in via proton symport Tolfenamic Acid M5A, periplasmatic, no gene assigned.
- Tolfenamic Acid M5B [extracellular space] <-> Tolfenamic Acid M5B [periplasm]. Tolfenamic Acid M5B diffusion extracellular to periplasm, no gene assigned.
- H+ [periplasm] + Tolfenamic Acid M5B [periplasm] -> H+ [cytosol] + Tolfenamic Acid M5B [cytosol]. Glucuronate transport in via proton symport Tolfenamic Acid M5B, periplasmatic, no gene assigned.
- N-(2-Methyl-3-Chloro-5-Hydroxyphenyl)-Anthranilic Acid [extracellular space] <-> N-(2-Methyl-3-Chloro-5-Hydroxyphenyl)-Anthranilic Acid [periplasm]. N-(2-Methyl-3-Chloro-5-Hydroxyphenyl)-Anthranilic Acid  diffusion extracellular to periplasm, no gene assigned.
- H+ [periplasm] + N-(2-Methyl-3-Chloro-5-Hydroxyphenyl)-Anthranilic Acid [periplasm] -> H+ [cytosol] + N-(2-Methyl-3-Chloro-5-Hydroxyphenyl)-Anthranilic Acid [cytosol]. Glucuronate transport in via proton symport N-(2-Methyl-3-Chloro-5-Hydroxyphenyl)-Anthranilic Acid, periplasmatic, no gene assigned.
- N-(2-Methyl-3-Chloro-5-Hydroxyphenyl)-Anthranilic Acid [cytosol] -> N-(2-Methyl-3-Chloro-5-Hydroxyphenyl)-Anthranilic Acid [periplasm]. beta-glucuronidase reaction product export N-(2-Methyl-3-Chloro-5-Hydroxyphenyl)-Anthranilic Acid, periplasmatic, no gene assigned.
- N-(2-Carboxy-3-Chlorophenyl)-Anthranilic Acid [extracellular space] <-> N-(2-Carboxy-3-Chlorophenyl)-Anthranilic Acid [periplasm]. N-(2-Carboxy-3-Chlorophenyl)-Anthranilic Acid  diffusion extracellular to periplasm, no gene assigned.
- H+ [periplasm] + N-(2-Carboxy-3-Chlorophenyl)-Anthranilic Acid [periplasm] -> H+ [cytosol] + N-(2-Carboxy-3-Chlorophenyl)-Anthranilic Acid [cytosol]. Glucuronate transport in via proton symport N-(2-Carboxy-3-Chlorophenyl)-Anthranilic Acid, periplasmatic, no gene assigned.
- N-(2-Methyl-3-Chloro-4-Metoxyphenyl)-Anthranilic Acid [extracellular space] <-> N-(2-Methyl-3-Chloro-4-Metoxyphenyl)-Anthranilic Acid [periplasm]. N-(2-Methyl-3-Chloro-4-Metoxyphenyl)-Anthranilic Acid  diffusion extracellular to periplasm, no gene assigned.
- H+ [periplasm] + N-(2-Methyl-3-Chloro-4-Metoxyphenyl)-Anthranilic Acid [periplasm] -> H+ [cytosol] + N-(2-Methyl-3-Chloro-4-Metoxyphenyl)-Anthranilic Acid [cytosol]. Glucuronate transport in via proton symport N-(2-Methyl-3-Chloro-4-Metoxyphenyl)-Anthranilic Acid, periplasmatic, no gene assigned.
- Tolfenamic Acid [cytosol] -> Tolfenamic Acid [periplasm]. beta-glucuronidase reaction product export Tolfenamic Acid, periplasmatic, no gene assigned.
- Tolfenamic Acid [extracellular space] <-> Tolfenamic Acid [periplasm]. Tolfenamic Acid diffusion extracellular to periplasm, no gene assigned.
- Telmisartan Glucuronide [extracellular space] <-> Telmisartan Glucuronide [periplasm]. Telmisartan Glucuronide diffusion extracellular to periplasm, no gene assigned.
- H+ [periplasm] + Telmisartan Glucuronide [periplasm] -> H+ [cytosol] + Telmisartan Glucuronide [cytosol]. Glucuronate transport in via proton symport Telmisartan Glucuronide, periplasmatic, no gene assigned.
- Telmisartan [cytosol] -> Telmisartan [periplasm]. beta-glucuronidase reaction product export Telmisartan, periplasmatic, no gene assigned.
- Telmisartan [extracellular space] <-> Telmisartan [periplasm]. Telmisartan diffusion extracellular to periplasm, no gene assigned.
- thiomethyl-conjugate-acetaminophen [cytosol] -> thiomethyl-conjugate-acetaminophen [periplasm]. beta-glucuronidase reaction product export thiomethyl-conjugate-acetaminophen, periplasmatic, no gene assigned.
- thiomethyl-conjugate-acetaminophen [extracellular space] <-> thiomethyl-conjugate-acetaminophen [periplasm]. thiomethyl-conjugate-acetaminophen diffusion extracellular to periplasm, no gene assigned.
- Trimethylamine N-oxide [extracellular space] <-> Trimethylamine N-oxide [periplasm]. Trimethylamine N-oxide diffusion extracellular to periplasm, no gene assigned.
- trimethylamine [extracellular space] <-> trimethylamine [periplasm]. trimethylamine diffusion extracellular to periplasm, no gene assigned.
- Tolcapone N-Acetyl Amino Glucuronide [extracellular space] <-> Tolcapone N-Acetyl Amino Glucuronide [periplasm]. Tolcapone N-Acetyl Amino Glucuronide diffusion extracellular to periplasm, no gene assigned.
- H+ [periplasm] + Tolcapone N-Acetyl Amino Glucuronide [periplasm] -> H+ [cytosol] + Tolcapone N-Acetyl Amino Glucuronide [cytosol]. Glucuronate transport in via proton symport Tolcapone N-Acetyl Amino Glucuronide, periplasmatic, no gene assigned.
- Tolcapone N-Acetyl Amino Metabolite [cytosol] -> Tolcapone N-Acetyl Amino Metabolite [periplasm]. beta-glucuronidase reaction product export Tolcapone N-Acetyl Amino Metabolite, periplasmatic, no gene assigned.
- Tolcapone N-Acetyl Amino Metabolite [extracellular space] <-> Tolcapone N-Acetyl Amino Metabolite [periplasm]. Tolcapone N-Acetyl Amino Metabolite diffusion extracellular to periplasm, no gene assigned.
- Tolcapone Amine Glucuronide [extracellular space] <-> Tolcapone Amine Glucuronide [periplasm]. Tolcapone Amine Glucuronide diffusion extracellular to periplasm, no gene assigned.
- H+ [periplasm] + Tolcapone Amine Glucuronide [periplasm] -> H+ [cytosol] + Tolcapone Amine Glucuronide [cytosol]. Glucuronate transport in via proton symport Tolcapone Amine Glucuronide, periplasmatic, no gene assigned.
- Tolcapone Amine Derivative [cytosol] -> Tolcapone Amine Derivative [periplasm]. beta-glucuronidase reaction product export Tolcapone Amine Derivative, periplasmatic, no gene assigned.
- Tolcapone Amine Derivative [extracellular space] <-> Tolcapone Amine Derivative [periplasm]. Tolcapone Amine Derivative diffusion extracellular to periplasm, no gene assigned.
- Tolcapone 3-Beta-D-Glucuronide [extracellular space] <-> Tolcapone 3-Beta-D-Glucuronide [periplasm]. Tolcapone 3-Beta-D-Glucuronide diffusion extracellular to periplasm, no gene assigned.
- H+ [periplasm] + Tolcapone 3-Beta-D-Glucuronide [periplasm] -> H+ [cytosol] + Tolcapone 3-Beta-D-Glucuronide [cytosol]. Glucuronate transport in via proton symport Tolcapone 3-Beta-D-Glucuronide, periplasmatic, no gene assigned.
- Tolcapone [cytosol] -> Tolcapone [periplasm]. beta-glucuronidase reaction product export Tolcapone?Ñ?è, periplasmatic, no gene assigned.
- Tolcapone [extracellular space] <-> Tolcapone [periplasm]. Tolcapone?Ñ?è diffusion extracellular to periplasm, no gene assigned.
- Tempol Hydroxylamine [cytosol] -> Tempol Hydroxylamine [periplasm]. beta-glucuronidase reaction product export Tempol Hydroxylamine, periplasmatic, no gene assigned.
- Tempol Hydroxylamine [extracellular space] <-> Tempol Hydroxylamine [periplasm]. Tempol Hydroxylamine diffusion extracellular to periplasm, no gene assigned.
- Tempol 1-O-Glucuronide And 4-O-Glucoside [extracellular space] <-> Tempol 1-O-Glucuronide And 4-O-Glucoside [periplasm]. Tempol 1-O-Glucuronide And 4-O-Glucoside diffusion extracellular to periplasm, no gene assigned.
- H+ [periplasm] + Tempol 1-O-Glucuronide And 4-O-Glucoside [periplasm] -> H+ [cytosol] + Tempol 1-O-Glucuronide And 4-O-Glucoside [cytosol]. Glucuronate transport in via proton symport Tempol 1-O-Glucuronide And 4-O-Glucoside, periplasmatic, no gene assigned.
- Tempol 4-O-Glucuronide [extracellular space] <-> Tempol 4-O-Glucuronide [periplasm]. Tempol 4-O-Glucuronide diffusion extracellular to periplasm, no gene assigned.
- H+ [periplasm] + Tempol 4-O-Glucuronide [periplasm] -> H+ [cytosol] + Tempol 4-O-Glucuronide [cytosol]. Glucuronate transport in via proton symport Tempol 4-O-Glucuronide, periplasmatic, no gene assigned.
- Tempol 4-O-Glucoside [cytosol] -> Tempol 4-O-Glucoside [periplasm]. beta-glucuronidase reaction product export Tempol 4-O-Glucoside, periplasmatic, no gene assigned.
- Tempol 4-O-Glucoside [extracellular space] <-> Tempol 4-O-Glucoside [periplasm]. Tempol 4-O-Glucoside diffusion extracellular to periplasm, no gene assigned.
- Trehalose [extracellular space] <-> Trehalose [periplasm]. Trehalose diffusion extracellular to periplasm, no gene assigned.
- Phosphoenolpyruvate [cytosol] + Trehalose [periplasm] -> Pyruvate [cytosol] + alpha,alpha-Trehalose 6-phosphate [cytosol]. trehalose transport via PEP:Pyr PTS, periplasmatic (EC 2.7.1.69), no gene assigned.
- L-tryptophan [extracellular space] <-> L-tryptophan [periplasm]. L-tryptophan diffusion extracellular to periplasm, no gene assigned.
- H+ [periplasm] + L-tryptophan [periplasm] <-> H+ [cytosol] + L-tryptophan [cytosol]. L-tryptophan reversible transport via proton symport, periplasmatic, no gene assigned.
- thiomethyl-sulphoxide-acetaminophen-glucuronide [extracellular space] <-> thiomethyl-sulphoxide-acetaminophen-glucuronide [periplasm]. thiomethyl-sulphoxide-acetaminophen-glucuronide diffusion extracellular to periplasm, no gene assigned.
- H+ [periplasm] + thiomethyl-sulphoxide-acetaminophen-glucuronide [periplasm] -> H+ [cytosol] + thiomethyl-sulphoxide-acetaminophen-glucuronide [cytosol]. Glucuronate transport in via proton symport thiomethyl-sulphoxide-acetaminophen-glucuronide, periplasmatic, no gene assigned.
- thiosulfate(2-) [extracellular space] <-> thiosulfate(2-) [periplasm]. thiosulfate(2-) diffusion extracellular to periplasm, no gene assigned.
- ATP [cytosol] + H2O [cytosol] + thiosulfate(2-) [periplasm] -> ADP [cytosol] + H+ [cytosol] + phosphate [cytosol] + thiosulfate(2-) [cytosol]. thiosulfate transport via ABC system, periplasmatic (EC 3.6.3.25), no gene assigned.
- tetradecanoate (n-C14:0) [extracellular space] <-> tetradecanoate (n-C14:0) [periplasm]. tetradecanoate (n-C14:0) diffusion extracellular to periplasm, no gene assigned.
- H+ [periplasm] + tetradecanoate (n-C14:0) [periplasm] -> H+ [cytosol] + tetradecanoate (n-C14:0) [cytosol]. Tetradecanoate transport via proton symport, periplasmatic, no gene assigned.
- L-tyrosine [extracellular space] <-> L-tyrosine [periplasm]. L-tyrosine diffusion extracellular to periplasm, no gene assigned.
- H+ [periplasm] + L-tyrosine [periplasm] <-> H+ [cytosol] + L-tyrosine [cytosol]. L-tyrosine reversible transport via proton symport, periplasmatic, no gene assigned.
- uracil [extracellular space] <-> uracil [periplasm]. uracil diffusion extracellular to periplasm, no gene assigned.
- H+ [periplasm] + uracil [periplasm] -> H+ [cytosol] + uracil [cytosol]. uracil transport in via proton symport, periplasmatic, no gene assigned.
- Uridine [extracellular space] <-> Uridine [periplasm]. Uridine diffusion extracellular to periplasm, no gene assigned.
- H+ [periplasm] + Uridine [periplasm] <-> H+ [cytosol] + Uridine [cytosol]. Uridine Transport in via Proton Symport Reversible, periplasmatic, no gene assigned.
- L-valine [extracellular space] <-> L-valine [periplasm]. L-valine diffusion extracellular to periplasm, no gene assigned.
- ATP [cytosol] + H2O [cytosol] + L-valine [periplasm] -> ADP [cytosol] + H+ [cytosol] + phosphate [cytosol] + L-valine [cytosol]. L-valine transport via ABC system, periplasmatic, no gene assigned.
- H+ [periplasm] + L-valine [periplasm] <-> H+ [cytosol] + L-valine [cytosol]. L-valine reversible transport via proton symport, periplasmatic, no gene assigned.
- Xanthine [extracellular space] <-> Xanthine [periplasm]. Xanthine diffusion extracellular to periplasm, no gene assigned.
- H+ [periplasm] + Xanthine [periplasm] -> H+ [cytosol] + Xanthine [cytosol]. xanthine transport in via proton symport, periplasmatic, no gene assigned.
- xanthosine [extracellular space] <-> xanthosine [periplasm]. xanthosine diffusion extracellular to periplasm, no gene assigned.
- H+ [periplasm] + xanthosine [periplasm] <-> H+ [cytosol] + xanthosine [cytosol]. Xanthosine transport via proton symport (periplasm), periplasmatic, no gene assigned.
- aldehydo-D-xylose [extracellular space] <-> aldehydo-D-xylose [periplasm]. aldehydo-D-xylose diffusion extracellular to periplasm, no gene assigned.
- ATP [cytosol] + H2O [cytosol] + aldehydo-D-xylose [periplasm] -> ADP [cytosol] + H+ [cytosol] + phosphate [cytosol] + aldehydo-D-xylose [cytosol]. D-xylose transport via ABC system, periplasmatic, no gene assigned.
- aldehydo-D-xylose [periplasm] <-> aldehydo-D-xylose [cytosol]. D-Xylose Reversible Transport, periplasmatic, no gene assigned.
- Zinc [extracellular space] <-> Zinc [periplasm]. Zinc diffusion extracellular to periplasm, no gene assigned.
- ATP [cytosol] + H2O [cytosol] + Zinc [periplasm] -> ADP [cytosol] + H+ [cytosol] + phosphate [cytosol] + Zinc [cytosol]. zinc transport via ABC system, periplasmatic (EC 3.6.3.5), no gene assigned.

Subsystem: Transport, periplasmatic